De Novo Triacylglycerol Biosynthesis TG(a-25:0/a-15:0/i-22:0) (SMP0107120, PW108161)

Organism: Rattus norvegicus
Category: Metabolic

Summary
A triglyceride (TG, triacylglycerol, TAG, or triacylglyceride) is an ester derived from glycerol and three fatty acids. Triglycerides are the main constituents of body fat in humans and other animals, as well as vegetable fat. They are also present in the blood to enable the bidirectional transference of adipose fat and blood glucose from the liver, and are a major component of human skin oils (Wikipedia). De novo biosynthesis of triglycerides is also known as the phosphatidic acid pathway, and it is mainly associated with the liver and adipose tissue. All membrane-localized enzymes are coloured dark green in the image. First, dihydroxyacetone phosphate (or glycerone phosphate) from glycolysis is used by the cytosolic enzyme glycerol-3-phosphate dehydrogenase [NAD(+)] to synthesize sn-glycerol 3-phosphate. Second, the mitochondrial outer membrane enzyme glycerol-3-phosphate acyltransferase esterifies an acyl-group to the sn-1 position of sn-glycerol 3-phosphate to form 1-acyl-sn-glycerol 3-phosphate (lysophosphatidic acid or LPA). The next three steps are localized to the endoplasmic reticulum membrane. The enzyme 1-acyl-sn-glycerol-3-phosphate acyltransferase converts LPA into phosphatidic acid (1,2-diacyl-sn-glycerol 3-phosphate) by esterifying an acyl-group to the sn-2 position of the glycerol backbone. Next, magnesium-dependent phosphatidate phosphatase catalyzes the conversion of phosphatidic acid into diacylglycerol. Last, the enzyme diacylglycerol O-acyltransferase synthesizes triacylglycerol from diacylglycerol and a fatty acyl-CoA.

Reactions
1. NADH + Dihydroxyacetone phosphate + Hydrogen Ion => NAD + Glycerol 3-phosphate; enzyme: Glycerol-3-phosphate dehydrogenase [NAD(+)], cytoplasmic (Gpd1l)
2. Anteisopentacosanoyl-CoA + Glycerol 3-phosphate => Coenzyme A + LPA(a-25:0/0:0); enzyme: Glycerol-3-phosphate acyltransferase 2, mitochondrial (Gpat2)
3. Transport: LPA(a-25:0/0:0) [Mitochondrial Outer Membrane] => LPA(a-25:0/0:0) [Endoplasmic Reticulum Membrane]
4. LPA(a-25:0/0:0) + Anteisopentadecanoyl-CoA => Coenzyme A + PA(a-25:0/a-15:0); enzyme: 1-acylglycerol-3-phosphate O-acyltransferase 1
5. Water + PA(a-25:0/a-15:0) => DG(a-25:0/a-15:0/0:0) + Phosphate; enzyme: Lipin 2
6. Isodocosanoyl-CoA + DG(a-25:0/a-15:0/0:0) => Coenzyme A + TG(a-25:0/a-15:0/i-22:0); enzyme: Diacylglycerol O-acyltransferase (Dgat1)

Linked pathways
Glycolysis via Dihydroxyacetone phosphate

Proteins
Glycerol-3-phosphate dehydrogenase [NAD(+)] (Gpd1l, D3ZAP9); Glycerol-3-phosphate acyltransferase 2, mitochondrial (Gpat2, D3ZI76); 1-acylglycerol-3-phosphate O-acyltransferase 1; Lipin 2; Diacylglycerol O-acyltransferase 1 (Dgat1, Q9ERM3)

Metabolites
Anteisopentacosanoyl-CoA; Anteisopentadecanoyl-CoA; Coenzyme A; DG(a-25:0/a-15:0/0:0); Dihydroxyacetone phosphate; Glycerol 3-phosphate; Hydrogen Ion; Isodocosanoyl-CoA; LPA(a-25:0/0:0); NAD; NADH; PA(a-25:0/a-15:0); Phosphate; TG(a-25:0/a-15:0/i-22:0); Water